AGORA 1.03 Staphylococcus saprophyticus subsp. saprophyticus ATCC 15305: Sulfur metabolism
Organism: Staphylococcus saprophyticus subsp. saprophyticus ATCC 15305
5 reactions and 8 genes.

1. Adenosine phosphosulfate reductase (Menaquinol)
   Menaquinol 8 + Phosphoadenosine phosphosulfate => 2 H+ + Menaquinone 8 + adenosine 3,5-bismonophosphate(4-) + Sulfite  (cytosol)
   Genes: 342451.4.peg.2409

2. Thiosulfate thiol sulfurtransferase
   2 Reduced glutathione + thiosulfate(2-) <=> Oxidized glutathione + Hydrogen sulfide + Sulfite  (cytosol)
   Genes: g.966.peg.350 or g.966.peg.777

3. Sulfate adenyltransferase, EC 2.7.7.4
   ATP + GTP + H2O + sulfate => 5-adenylyl sulfate(2-) + GDP + phosphate + Diphosphate  (cytosol)
   Genes: 342451.4.peg.2402

4. AMP,sulfite:thioredoxin-disulfide oxidoreductase(adenosine-5-phosphosulfate-forming)
   H2O + Phosphoadenosine phosphosulfate + Reduced thioredoxin => AMP + 2 H+ + phosphate + Sulfite + Oxidized thioredoxin  (cytosol)
   Genes: g.966.peg.1794 and g.966.peg.1794

5. Thioredoxin reductase (EC 1.8.1.9)
   H+ + NADPH + Oxidized thioredoxin <=> NADP+ + Reduced thioredoxin  (cytosol)
   Genes: g.966.peg.1437 or g.966.peg.1110 or g.966.peg.267